Transport in Saccharomyces cerevisiae S288C (part 8 of 32)
Subsystem of ecYeast9-basic (HanhanXioyoge/ECOMAP), a genome-scale metabolic model of Saccharomyces cerevisiae S288C. It holds 4399 reactions and 664 genes.
The model file names no subsystems; reactions are grouped by the subsystem or pathway that their identifiers have in BiGG, VMH, KEGG or MetaCyc, so a group may be only a fragment of its pathway.

827. phosphatidyl-N-methylethanolamine methyltransferase (1-18:1, 2-18:1), ER membrane, EC 2.1.1.17, 2.1.1.71
   S-adenosyl-L-methionine [endoplasmic reticulum membrane] + phosphatidyl-N-methylethanolamine (1-18:1, 2-18:1) [endoplasmic reticulum membrane] + 0.224583 prot_pool [cytoplasm] -> H+ [endoplasmic reticulum membrane] + S-adenosyl-L-homocysteine [endoplasmic reticulum membrane] + phosphatidyl-N,N-dimethylethanolamine (1-18:1, 2-18:1) [endoplasmic reticulum membrane]
   Genes: OPI3 [YJR073C]

828. phosphatidyl-N,N-dimethylethanolamine methyltransferase (1-18:1, 2-18:1), ER membrane, EC 2.1.1.17, 2.1.1.71
   S-adenosyl-L-methionine [endoplasmic reticulum membrane] + phosphatidyl-N,N-dimethylethanolamine (1-18:1, 2-18:1) [endoplasmic reticulum membrane] + 0.224583 prot_pool [cytoplasm] -> H+ [endoplasmic reticulum membrane] + S-adenosyl-L-homocysteine [endoplasmic reticulum membrane] + phosphatidylcholine (1-18:1, 2-18:1) [endoplasmic reticulum membrane]
   Genes: OPI3 [YJR073C]

829. PC (1-18:1, 2-18:1) diacylglycerol (1-16:1, 2-16:1) acyltransferase, ER membrane, EC 2.3.1.158
   diglyceride (1-16:1, 2-16:1) [endoplasmic reticulum membrane] + phosphatidylcholine (1-18:1, 2-18:1) [endoplasmic reticulum membrane] + 6048.08 prot_pool [cytoplasm] -> triglyceride (1-16:1, 2-16:1, 3-18:1) [endoplasmic reticulum membrane] + 1-acylglycerophosphocholine (18:1) [endoplasmic reticulum membrane]
   Genes: LRO1 [YNR008W]

830. PC (1-18:1, 2-18:1) diacylglycerol (1-18:0, 2-18:1) acyltransferase, ER membrane (reversible), EC 2.3.1.158
   triglyceride (1-18:0, 2-18:1, 3-18:1) [endoplasmic reticulum membrane] + 1-acylglycerophosphocholine (18:1) [endoplasmic reticulum membrane] + 6048.08 prot_pool [cytoplasm] -> diglyceride (1-18:0, 2-18:1) [endoplasmic reticulum membrane] + phosphatidylcholine (1-18:1, 2-18:1) [endoplasmic reticulum membrane]
   Genes: LRO1 [YNR008W]

831. PC (1-18:1, 2-16:1) diacylglycerol (1-18:0, 2-18:1) acyltransferase, ER membrane, EC 2.3.1.158
   diglyceride (1-18:0, 2-18:1) [endoplasmic reticulum membrane] + phosphatidylcholine (1-18:1, 2-16:1) [endoplasmic reticulum membrane] + 6048.08 prot_pool [cytoplasm] -> triglyceride (1-18:0, 2-18:1, 3-16:1) [endoplasmic reticulum membrane] + 1-acylglycerophosphocholine (18:1) [endoplasmic reticulum membrane]
   Genes: LRO1 [YNR008W]

832. PC (1-18:1, 2-16:1) diacylglycerol (1-18:1, 2-18:1) acyltransferase, ER membrane (reversible), EC 2.3.1.158
   triglyceride (1-18:1, 2-18:1, 3-16:1) [endoplasmic reticulum membrane] + 1-acylglycerophosphocholine (18:1) [endoplasmic reticulum membrane] + 6048.08 prot_pool [cytoplasm] -> diglyceride (1-18:1, 2-18:1) [endoplasmic reticulum membrane] + phosphatidylcholine (1-18:1, 2-16:1) [endoplasmic reticulum membrane]
   Genes: LRO1 [YNR008W]

833. cholinephosphotransferase (1-18:1, 2-18:1), ER membrane, EC 2.7.8.1, 2.7.8.2
   diglyceride (1-18:1, 2-18:1) [endoplasmic reticulum membrane] + CDP-choline [endoplasmic reticulum membrane] + 209.323 prot_pool [cytoplasm] -> H+ [endoplasmic reticulum membrane] + CMP [endoplasmic reticulum membrane] + phosphatidylcholine (1-18:1, 2-18:1) [endoplasmic reticulum membrane]
   Genes: EPT1 [YHR123W] or CPT1 [YNL130C]

834. PC (1-18:1, 2-18:1) diacylglycerol (1-18:0, 2-16:1) acyltransferase, ER membrane, EC 2.3.1.158
   diglyceride (1-18:0, 2-16:1) [endoplasmic reticulum membrane] + phosphatidylcholine (1-18:1, 2-18:1) [endoplasmic reticulum membrane] + 6048.08 prot_pool [cytoplasm] -> triglyceride (1-18:0, 2-16:1, 3-18:1) [endoplasmic reticulum membrane] + 1-acylglycerophosphocholine (18:1) [endoplasmic reticulum membrane]
   Genes: LRO1 [YNR008W]

835. PC (1-18:1, 2-18:1) diacylglycerol (1-18:1, 2-18:1) acyltransferase, ER membrane (reversible), EC 2.3.1.158
   triglyceride (1-18:1, 2-18:1, 3-18:1) [endoplasmic reticulum membrane] + 1-acylglycerophosphocholine (18:1) [endoplasmic reticulum membrane] + 6048.08 prot_pool [cytoplasm] -> diglyceride (1-18:1, 2-18:1) [endoplasmic reticulum membrane] + phosphatidylcholine (1-18:1, 2-18:1) [endoplasmic reticulum membrane]
   Genes: LRO1 [YNR008W]

836. PE (1-16:0, 2-16:1) diacylglycerol (1-18:1, 2-18:1) acyltransferase, ER membrane, EC 2.3.1.158
   diglyceride (1-18:1, 2-18:1) [endoplasmic reticulum membrane] + phosphatidylethanolamine (1-16:0, 2-16:1) [endoplasmic reticulum membrane] + 6048.08 prot_pool [cytoplasm] -> triglyceride (1-18:1, 2-18:1, 3-16:1) [endoplasmic reticulum membrane] + 1-acylglycerophosphoethanolamine (16:0) [endoplasmic reticulum membrane]
   Genes: LRO1 [YNR008W]

837. PE (1-16:1, 2-16:1) diacylglycerol (1-18:1, 2-18:1) acyltransferase, ER membrane (reversible), EC 2.3.1.158
   triglyceride (1-18:1, 2-18:1, 3-16:1) [endoplasmic reticulum membrane] + 1-acylglycerophosphoethanolamine (16:1) [endoplasmic reticulum membrane] + 6048.08 prot_pool [cytoplasm] -> diglyceride (1-18:1, 2-18:1) [endoplasmic reticulum membrane] + phosphatidylethanolamine (1-16:1, 2-16:1) [endoplasmic reticulum membrane]
   Genes: LRO1 [YNR008W]

838. PE (1-16:1, 2-16:1) diacylglycerol (1-18:1, 2-18:1) acyltransferase, ER membrane, EC 2.3.1.158
   diglyceride (1-18:1, 2-18:1) [endoplasmic reticulum membrane] + phosphatidylethanolamine (1-16:1, 2-16:1) [endoplasmic reticulum membrane] + 6048.08 prot_pool [cytoplasm] -> triglyceride (1-18:1, 2-18:1, 3-16:1) [endoplasmic reticulum membrane] + 1-acylglycerophosphoethanolamine (16:1) [endoplasmic reticulum membrane]
   Genes: LRO1 [YNR008W]

839. PE (1-18:0, 2-16:1) diacylglycerol (1-18:1, 2-18:1) acyltransferase, ER membrane (reversible), EC 2.3.1.158
   triglyceride (1-18:1, 2-18:1, 3-16:1) [endoplasmic reticulum membrane] + 1-acylglycerophosphoethanolamine (18:0) [endoplasmic reticulum membrane] + 6048.08 prot_pool [cytoplasm] -> diglyceride (1-18:1, 2-18:1) [endoplasmic reticulum membrane] + phosphatidylethanolamine (1-18:0, 2-16:1) [endoplasmic reticulum membrane]
   Genes: LRO1 [YNR008W]

840. PE (1-18:0, 2-16:1) diacylglycerol (1-18:1, 2-18:1) acyltransferase, ER membrane, EC 2.3.1.158
   diglyceride (1-18:1, 2-18:1) [endoplasmic reticulum membrane] + phosphatidylethanolamine (1-18:0, 2-16:1) [endoplasmic reticulum membrane] + 6048.08 prot_pool [cytoplasm] -> triglyceride (1-18:1, 2-18:1, 3-16:1) [endoplasmic reticulum membrane] + 1-acylglycerophosphoethanolamine (18:0) [endoplasmic reticulum membrane]
   Genes: LRO1 [YNR008W]

841. PE (1-18:1, 2-16:1) diacylglycerol (1-18:1, 2-18:1) acyltransferase, ER membrane (reversible), EC 2.3.1.158
   triglyceride (1-18:1, 2-18:1, 3-16:1) [endoplasmic reticulum membrane] + 1-acylglycerophosphoethanolamine (18:1) [endoplasmic reticulum membrane] + 6048.08 prot_pool [cytoplasm] -> diglyceride (1-18:1, 2-18:1) [endoplasmic reticulum membrane] + phosphatidylethanolamine (1-18:1, 2-16:1) [endoplasmic reticulum membrane]
   Genes: LRO1 [YNR008W]

842. PE (1-18:1, 2-16:1) diacylglycerol (1-18:1, 2-18:1) acyltransferase, ER membrane, EC 2.3.1.158
   diglyceride (1-18:1, 2-18:1) [endoplasmic reticulum membrane] + phosphatidylethanolamine (1-18:1, 2-16:1) [endoplasmic reticulum membrane] + 6048.08 prot_pool [cytoplasm] -> triglyceride (1-18:1, 2-18:1, 3-16:1) [endoplasmic reticulum membrane] + 1-acylglycerophosphoethanolamine (18:1) [endoplasmic reticulum membrane]
   Genes: LRO1 [YNR008W]

843. PC (1-16:0, 2-16:1) diacylglycerol (1-18:1, 2-18:1) acyltransferase, ER membrane (reversible), EC 2.3.1.158
   triglyceride (1-18:1, 2-18:1, 3-16:1) [endoplasmic reticulum membrane] + 1-acylglycerophosphocholine (16:0) [endoplasmic reticulum membrane] + 6048.08 prot_pool [cytoplasm] -> diglyceride (1-18:1, 2-18:1) [endoplasmic reticulum membrane] + phosphatidylcholine (1-16:0, 2-16:1) [endoplasmic reticulum membrane]
   Genes: LRO1 [YNR008W]

844. PE (1-16:0, 2-18:1) diacylglycerol (1-18:1, 2-18:1) acyltransferase, ER membrane, EC 2.3.1.158
   diglyceride (1-18:1, 2-18:1) [endoplasmic reticulum membrane] + phosphatidylethanolamine (1-16:0, 2-18:1) [endoplasmic reticulum membrane] + 6048.08 prot_pool [cytoplasm] -> triglyceride (1-18:1, 2-18:1, 3-18:1) [endoplasmic reticulum membrane] + 1-acylglycerophosphoethanolamine (16:0) [endoplasmic reticulum membrane]
   Genes: LRO1 [YNR008W]

845. PE (1-16:1, 2-18:1) diacylglycerol (1-18:1, 2-18:1) acyltransferase, ER membrane (reversible), EC 2.3.1.158
   triglyceride (1-18:1, 2-18:1, 3-18:1) [endoplasmic reticulum membrane] + 1-acylglycerophosphoethanolamine (16:1) [endoplasmic reticulum membrane] + 6048.08 prot_pool [cytoplasm] -> diglyceride (1-18:1, 2-18:1) [endoplasmic reticulum membrane] + phosphatidylethanolamine (1-16:1, 2-18:1) [endoplasmic reticulum membrane]
   Genes: LRO1 [YNR008W]

846. PE (1-16:1, 2-18:1) diacylglycerol (1-18:1, 2-18:1) acyltransferase, ER membrane, EC 2.3.1.158
   diglyceride (1-18:1, 2-18:1) [endoplasmic reticulum membrane] + phosphatidylethanolamine (1-16:1, 2-18:1) [endoplasmic reticulum membrane] + 6048.08 prot_pool [cytoplasm] -> triglyceride (1-18:1, 2-18:1, 3-18:1) [endoplasmic reticulum membrane] + 1-acylglycerophosphoethanolamine (16:1) [endoplasmic reticulum membrane]
   Genes: LRO1 [YNR008W]

847. PE (1-18:0, 2-18:1) diacylglycerol (1-18:1, 2-18:1) acyltransferase, ER membrane (reversible), EC 2.3.1.158
   triglyceride (1-18:1, 2-18:1, 3-18:1) [endoplasmic reticulum membrane] + 1-acylglycerophosphoethanolamine (18:0) [endoplasmic reticulum membrane] + 6048.08 prot_pool [cytoplasm] -> diglyceride (1-18:1, 2-18:1) [endoplasmic reticulum membrane] + phosphatidylethanolamine (1-18:0, 2-18:1) [endoplasmic reticulum membrane]
   Genes: LRO1 [YNR008W]

848. PE (1-18:0, 2-18:1) diacylglycerol (1-18:1, 2-18:1) acyltransferase, ER membrane, EC 2.3.1.158
   diglyceride (1-18:1, 2-18:1) [endoplasmic reticulum membrane] + phosphatidylethanolamine (1-18:0, 2-18:1) [endoplasmic reticulum membrane] + 6048.08 prot_pool [cytoplasm] -> triglyceride (1-18:1, 2-18:1, 3-18:1) [endoplasmic reticulum membrane] + 1-acylglycerophosphoethanolamine (18:0) [endoplasmic reticulum membrane]
   Genes: LRO1 [YNR008W]

849. PE (1-18:1, 2-18:1) diacylglycerol (1-18:1, 2-18:1) acyltransferase, ER membrane (reversible), EC 2.3.1.158
   triglyceride (1-18:1, 2-18:1, 3-18:1) [endoplasmic reticulum membrane] + 1-acylglycerophosphoethanolamine (18:1) [endoplasmic reticulum membrane] + 6048.08 prot_pool [cytoplasm] -> diglyceride (1-18:1, 2-18:1) [endoplasmic reticulum membrane] + phosphatidylethanolamine (1-18:1, 2-18:1) [endoplasmic reticulum membrane]
   Genes: LRO1 [YNR008W]

850. PE (1-18:1, 2-18:1) diacylglycerol (1-18:1, 2-18:1) acyltransferase, ER membrane, EC 2.3.1.158
   diglyceride (1-18:1, 2-18:1) [endoplasmic reticulum membrane] + phosphatidylethanolamine (1-18:1, 2-18:1) [endoplasmic reticulum membrane] + 6048.08 prot_pool [cytoplasm] -> triglyceride (1-18:1, 2-18:1, 3-18:1) [endoplasmic reticulum membrane] + 1-acylglycerophosphoethanolamine (18:1) [endoplasmic reticulum membrane]
   Genes: LRO1 [YNR008W]

851. PC (1-16:0, 2-18:1) diacylglycerol (1-18:1, 2-18:1) acyltransferase, ER membrane (reversible), EC 2.3.1.158
   triglyceride (1-18:1, 2-18:1, 3-18:1) [endoplasmic reticulum membrane] + 1-acylglycerophosphocholine (16:0) [endoplasmic reticulum membrane] + 6048.08 prot_pool [cytoplasm] -> diglyceride (1-18:1, 2-18:1) [endoplasmic reticulum membrane] + phosphatidylcholine (1-16:0, 2-18:1) [endoplasmic reticulum membrane]
   Genes: LRO1 [YNR008W]

852. PC (1-16:0, 2-16:1) diacylglycerol (1-18:1, 2-18:1) acyltransferase, ER membrane, EC 2.3.1.158
   diglyceride (1-18:1, 2-18:1) [endoplasmic reticulum membrane] + phosphatidylcholine (1-16:0, 2-16:1) [endoplasmic reticulum membrane] + 6048.08 prot_pool [cytoplasm] -> triglyceride (1-18:1, 2-18:1, 3-16:1) [endoplasmic reticulum membrane] + 1-acylglycerophosphocholine (16:0) [endoplasmic reticulum membrane]
   Genes: LRO1 [YNR008W]

853. PC (1-16:1, 2-16:1) diacylglycerol (1-18:1, 2-18:1) acyltransferase, ER membrane (reversible), EC 2.3.1.158
   triglyceride (1-18:1, 2-18:1, 3-16:1) [endoplasmic reticulum membrane] + 1-acylglycerophosphocholine (16:1) [endoplasmic reticulum membrane] + 6048.08 prot_pool [cytoplasm] -> diglyceride (1-18:1, 2-18:1) [endoplasmic reticulum membrane] + phosphatidylcholine (1-16:1, 2-16:1) [endoplasmic reticulum membrane]
   Genes: LRO1 [YNR008W]

854. PC (1-16:1, 2-16:1) diacylglycerol (1-18:1, 2-18:1) acyltransferase, ER membrane, EC 2.3.1.158
   diglyceride (1-18:1, 2-18:1) [endoplasmic reticulum membrane] + phosphatidylcholine (1-16:1, 2-16:1) [endoplasmic reticulum membrane] + 6048.08 prot_pool [cytoplasm] -> triglyceride (1-18:1, 2-18:1, 3-16:1) [endoplasmic reticulum membrane] + 1-acylglycerophosphocholine (16:1) [endoplasmic reticulum membrane]
   Genes: LRO1 [YNR008W]

855. TAG (1-18:1, 2-18:1, 3-16:1) transport, ER membrane-lipid particle
   triglyceride (1-18:1, 2-18:1, 3-16:1) [endoplasmic reticulum membrane] -> triglyceride (1-18:1, 2-18:1, 3-16:1) [lipid particle]

856. TAG (1-18:1, 2-18:1, 3-16:1) transport, ER membrane-lipid particle (reversible)
   triglyceride (1-18:1, 2-18:1, 3-16:1) [lipid particle] -> triglyceride (1-18:1, 2-18:1, 3-16:1) [endoplasmic reticulum membrane]

857. triglyceride (1-18:1, 2-18:1, 3-16:1) [endoplasmic reticulum membrane] SLIME rxn
   triglyceride (1-18:1, 2-18:1, 3-16:1) [endoplasmic reticulum membrane] -> 0.857395 triglyceride backbone [endoplasmic reticulum membrane] + 0.254413 C16:1 chain [cytoplasm] + 0.564934 C18:1 chain [cytoplasm]

858. PC (1-16:1, 2-18:1) diacylglycerol (1-18:1, 2-18:1) acyltransferase, ER membrane (reversible), EC 2.3.1.158
   triglyceride (1-18:1, 2-18:1, 3-18:1) [endoplasmic reticulum membrane] + 1-acylglycerophosphocholine (16:1) [endoplasmic reticulum membrane] + 6048.08 prot_pool [cytoplasm] -> diglyceride (1-18:1, 2-18:1) [endoplasmic reticulum membrane] + phosphatidylcholine (1-16:1, 2-18:1) [endoplasmic reticulum membrane]
   Genes: LRO1 [YNR008W]

859. PC (1-18:0, 2-16:1) diacylglycerol (1-18:1, 2-18:1) acyltransferase, ER membrane, EC 2.3.1.158
   diglyceride (1-18:1, 2-18:1) [endoplasmic reticulum membrane] + phosphatidylcholine (1-18:0, 2-16:1) [endoplasmic reticulum membrane] + 6048.08 prot_pool [cytoplasm] -> triglyceride (1-18:1, 2-18:1, 3-16:1) [endoplasmic reticulum membrane] + 1-acylglycerophosphocholine (18:0) [endoplasmic reticulum membrane]
   Genes: LRO1 [YNR008W]

860. PC (1-18:0, 2-18:1) diacylglycerol (1-18:1, 2-18:1) acyltransferase, ER membrane (reversible), EC 2.3.1.158
   triglyceride (1-18:1, 2-18:1, 3-18:1) [endoplasmic reticulum membrane] + 1-acylglycerophosphocholine (18:0) [endoplasmic reticulum membrane] + 6048.08 prot_pool [cytoplasm] -> diglyceride (1-18:1, 2-18:1) [endoplasmic reticulum membrane] + phosphatidylcholine (1-18:0, 2-18:1) [endoplasmic reticulum membrane]
   Genes: LRO1 [YNR008W]

861. PC (1-18:1, 2-16:1) diacylglycerol (1-18:1, 2-18:1) acyltransferase, ER membrane, EC 2.3.1.158
   diglyceride (1-18:1, 2-18:1) [endoplasmic reticulum membrane] + phosphatidylcholine (1-18:1, 2-16:1) [endoplasmic reticulum membrane] + 6048.08 prot_pool [cytoplasm] -> triglyceride (1-18:1, 2-18:1, 3-16:1) [endoplasmic reticulum membrane] + 1-acylglycerophosphocholine (18:1) [endoplasmic reticulum membrane]
   Genes: LRO1 [YNR008W]

862. LPC phospholipase B (18:1), ER membrane, EC 3.1.1.5
   H2O [endoplasmic reticulum membrane] + 1-acylglycerophosphocholine (18:1) [endoplasmic reticulum membrane] + 0.0489697 prot_pool [cytoplasm] -> H+ [endoplasmic reticulum membrane] + oleate [endoplasmic reticulum membrane] + sn-glycero-3-phosphocholine [endoplasmic reticulum membrane]
   Genes: NTE1 [YML059C]

863. sn-glycero-3-phosphocholine transport, ER membrane-cytoplasm
   sn-glycero-3-phosphocholine [endoplasmic reticulum membrane] -> sn-glycero-3-phosphocholine [cytoplasm]

864. glycero-3-phosphocholine transport (reversible)
   sn-glycero-3-phosphocholine [cytoplasm] + 1.29453 prot_pool [cytoplasm] -> sn-glycero-3-phosphocholine [extracellular]
   Genes: GIT1 [YCR098C]

865. glycero-3-phosphocholine transport
   sn-glycero-3-phosphocholine [extracellular] + 1.29453 prot_pool [cytoplasm] -> sn-glycero-3-phosphocholine [cytoplasm]
   Genes: GIT1 [YCR098C]

866. sn-glycero-3-phosphocholine transport, ER membrane-cytoplasm (reversible)
   sn-glycero-3-phosphocholine [cytoplasm] -> sn-glycero-3-phosphocholine [endoplasmic reticulum membrane]

867. sn-glycero-3-phosphocholine transport, cell envelope-cytoplasm (reversible)
   sn-glycero-3-phosphocholine [cytoplasm] + 1.29453 prot_pool [cytoplasm] -> sn-glycero-3-phosphocholine [cell envelope]
   Genes: GIT1 [YCR098C]

868. sn-glycero-3-phosphocholine transport, cell envelope-cytoplasm
   sn-glycero-3-phosphocholine [cell envelope] + 1.29453 prot_pool [cytoplasm] -> sn-glycero-3-phosphocholine [cytoplasm]
   Genes: GIT1 [YCR098C]

869. 1-acylglycerophosphocholine (18:1) transport, ER membrane-lipid particle
   1-acylglycerophosphocholine (18:1) [endoplasmic reticulum membrane] -> 1-acylglycerophosphocholine (18:1) [lipid particle]

870. 1-acylglycerophosphocholine (18:1) transport, ER membrane-lipid particle (reversible)
   1-acylglycerophosphocholine (18:1) [lipid particle] -> 1-acylglycerophosphocholine (18:1) [endoplasmic reticulum membrane]

871. PC (1-16:0, 2-18:1) diacylglycerol (1-18:1, 2-18:1) acyltransferase, ER membrane, EC 2.3.1.158
   diglyceride (1-18:1, 2-18:1) [endoplasmic reticulum membrane] + phosphatidylcholine (1-16:0, 2-18:1) [endoplasmic reticulum membrane] + 6048.08 prot_pool [cytoplasm] -> triglyceride (1-18:1, 2-18:1, 3-18:1) [endoplasmic reticulum membrane] + 1-acylglycerophosphocholine (16:0) [endoplasmic reticulum membrane]
   Genes: LRO1 [YNR008W]

872. TAG (1-18:1, 2-18:1, 3-18:1) transport, ER membrane-lipid particle
   triglyceride (1-18:1, 2-18:1, 3-18:1) [endoplasmic reticulum membrane] -> triglyceride (1-18:1, 2-18:1, 3-18:1) [lipid particle]

873. TAG (1-18:1, 2-18:1, 3-18:1) transport, ER membrane-lipid particle (reversible)
   triglyceride (1-18:1, 2-18:1, 3-18:1) [lipid particle] -> triglyceride (1-18:1, 2-18:1, 3-18:1) [endoplasmic reticulum membrane]

874. triglyceride (1-18:1, 2-18:1, 3-18:1) [endoplasmic reticulum membrane] SLIME rxn
   triglyceride (1-18:1, 2-18:1, 3-18:1) [endoplasmic reticulum membrane] -> 0.885449 triglyceride backbone [endoplasmic reticulum membrane] + 0.8474 C18:1 chain [cytoplasm]

875. LPC phospholipase B (16:0), ER membrane, EC 3.1.1.5
   H2O [endoplasmic reticulum membrane] + 1-acylglycerophosphocholine (16:0) [endoplasmic reticulum membrane] + 0.0489697 prot_pool [cytoplasm] -> H+ [endoplasmic reticulum membrane] + palmitate [endoplasmic reticulum membrane] + sn-glycero-3-phosphocholine [endoplasmic reticulum membrane]
   Genes: NTE1 [YML059C]

876. fatty-acid--CoA ligase (hexadecanoate), ER membrane, EC 6.2.1.3
   CoA [endoplasmic reticulum membrane] + ATP [endoplasmic reticulum membrane] + palmitate [endoplasmic reticulum membrane] + 740.105 prot_pool [cytoplasm] -> palmitoyl-CoA [endoplasmic reticulum membrane] + AMP [endoplasmic reticulum membrane] + diphosphate [endoplasmic reticulum membrane]
   Genes: FAA4 [YMR246W] or FAA1 [YOR317W]

877. elongase II (3-oxooctadecanoyl-CoA), EC 2.3.1.199
   malonyl-CoA [endoplasmic reticulum membrane] + H+ [endoplasmic reticulum membrane] + palmitoyl-CoA [endoplasmic reticulum membrane] + 2.20399 prot_pool [cytoplasm] -> CO2 [endoplasmic reticulum membrane] + CoA [endoplasmic reticulum membrane] + 3-oxooctadecanoyl-CoA [endoplasmic reticulum membrane]
   Genes: ELO2 [YCR034W]

878. B-ketoacyl-CoA reductase (3-hydroxyoctadecanoyl-CoA), EC 1.1.1.330
   H+ [endoplasmic reticulum membrane] + 3-oxooctadecanoyl-CoA [endoplasmic reticulum membrane] + NADPH [endoplasmic reticulum membrane] + 2.53726 prot_pool [cytoplasm] -> NADP(+) [endoplasmic reticulum membrane] + 3-hydroxyoctadecanoyl-CoA [endoplasmic reticulum membrane]
   Genes: IFA38 [YBR159W]

879. B-hydroxyacyl-CoA dehydratase (trans-octadec-2-enoyl-CoA), EC 4.2.1.134
   3-hydroxyoctadecanoyl-CoA [endoplasmic reticulum membrane] + 1.26922 prot_pool [cytoplasm] -> H2O [endoplasmic reticulum membrane] + trans-octadec-2-enoyl-CoA [endoplasmic reticulum membrane]
   Genes: PHS1 [YJL097W]

880. B-hydroxyacyl-CoA dehydratase (trans-octadec-2-enoyl-CoA) (reversible), EC 4.2.1.134
   H2O [endoplasmic reticulum membrane] + trans-octadec-2-enoyl-CoA [endoplasmic reticulum membrane] + 1.37889 prot_pool [cytoplasm] -> 3-hydroxyoctadecanoyl-CoA [endoplasmic reticulum membrane]
   Genes: PHS1 [YJL097W]

881. trans-2-enoyl-CoA reductase (n-C18:0CoA), EC 1.3.1.93
   H+ [endoplasmic reticulum membrane] + NADPH [endoplasmic reticulum membrane] + trans-octadec-2-enoyl-CoA [endoplasmic reticulum membrane] + 4.92255 prot_pool [cytoplasm] -> stearoyl-CoA [endoplasmic reticulum membrane] + NADP(+) [endoplasmic reticulum membrane]
   Genes: TSC13 [YDL015C]

882. stearoyl-CoA desaturase (n-C18:0CoA -> n-C18:1CoA), ER membrane, EC 1.14.19.1
   H+ [endoplasmic reticulum membrane] + stearoyl-CoA [endoplasmic reticulum membrane] + oxygen [endoplasmic reticulum membrane] + NADH [endoplasmic reticulum membrane] + 46.3516 prot_pool [cytoplasm] -> 2 H2O [endoplasmic reticulum membrane] + NAD [endoplasmic reticulum membrane] + oleoyl-CoA [endoplasmic reticulum membrane]
   Genes: OLE1 [YGL055W]

883. dihydroxyacetone phosphate acyltransferase (18:1), ER membrane, EC 2.3.1.15, 2.3.1.42
   2 H+ [endoplasmic reticulum membrane] + oleoyl-CoA [endoplasmic reticulum membrane] + dihydroxyacetone phosphate [endoplasmic reticulum membrane] + 253.102 prot_pool [cytoplasm] -> CoA [endoplasmic reticulum membrane] + acylglycerone phosphate (18:1) [endoplasmic reticulum membrane]
   Genes: GPT2 [YKR067W]

884. acyl dhap reductase (18:1), ER membrane, EC 1.1.1.101
   H+ [endoplasmic reticulum membrane] + NADPH [endoplasmic reticulum membrane] + acylglycerone phosphate (18:1) [endoplasmic reticulum membrane] + 0.09115 prot_pool [cytoplasm] -> NADP(+) [endoplasmic reticulum membrane] + 1-acyl-sn-glycerol 3-phosphate (18:1) [endoplasmic reticulum membrane]
   Genes: AYR1 [YIL124W]

885. 1-acyl-sn-glycerol-3-phosphate acyltransferase (1-18:1, 2-18:1), ER membrane, EC 2.3.1.23, 2.3.1.51
   oleoyl-CoA [endoplasmic reticulum membrane] + 1-acyl-sn-glycerol 3-phosphate (18:1) [endoplasmic reticulum membrane] + 0.278905 prot_pool [cytoplasm] -> CoA [endoplasmic reticulum membrane] + phosphatidate (1-18:1, 2-18:1) [endoplasmic reticulum membrane]
   Genes: SLC1 [YDL052C] or ALE1 [YOR175C]

886. CDP-diacylglycerol synthase (1-18:1, 2-18:1), ER membrane, EC 2.7.7.41
   H+ [endoplasmic reticulum membrane] + phosphatidate (1-18:1, 2-18:1) [endoplasmic reticulum membrane] + CTP [endoplasmic reticulum membrane] + 1.61382 prot_pool [cytoplasm] -> diphosphate [endoplasmic reticulum membrane] + CDP-diacylglycerol (1-18:1, 2-18:1) [endoplasmic reticulum membrane]
   Genes: CDS1 [YBR029C]

887. CDP-diacylglycerol synthase (1-18:1, 2-18:1), ER membrane (reversible), EC 2.7.7.41
   diphosphate [endoplasmic reticulum membrane] + CDP-diacylglycerol (1-18:1, 2-18:1) [endoplasmic reticulum membrane] + 1.61382 prot_pool [cytoplasm] -> H+ [endoplasmic reticulum membrane] + phosphatidate (1-18:1, 2-18:1) [endoplasmic reticulum membrane] + CTP [endoplasmic reticulum membrane]
   Genes: CDS1 [YBR029C]

888. phosphatidate (1-18:1, 2-18:1) transport, lipid particle-ER membrane (reversible)
   phosphatidate (1-18:1, 2-18:1) [endoplasmic reticulum membrane] -> phosphatidate (1-18:1, 2-18:1) [lipid particle]

889. phosphatidate (1-18:1, 2-18:1) transport, lipid particle-ER membrane
   phosphatidate (1-18:1, 2-18:1) [lipid particle] -> phosphatidate (1-18:1, 2-18:1) [endoplasmic reticulum membrane]

890. phosphatidate (1-18:1, 2-18:1) transport, ER membrane-Golgi membrane
   phosphatidate (1-18:1, 2-18:1) [endoplasmic reticulum membrane] -> phosphatidate (1-18:1, 2-18:1) [Golgi membrane]

891. PA phosphatase (1-18:1, 2-18:1), Golgi membrane, EC 3.1.3.-, 3.1.3.4
   H2O [Golgi membrane] + phosphatidate (1-18:1, 2-18:1) [Golgi membrane] + 0.758113 prot_pool [cytoplasm] -> phosphate [Golgi membrane] + diglyceride (1-18:1, 2-18:1) [Golgi membrane] + 2 H+ [Golgi membrane]
   Genes: LPP1 [YDR503C]

892. diglyceride (1-18:1, 2-18:1) transport, ER membrane-Golgi membrane (reversible)
   diglyceride (1-18:1, 2-18:1) [Golgi membrane] -> diglyceride (1-18:1, 2-18:1) [endoplasmic reticulum membrane]

893. PC (1-16:1, 2-18:1) diacylglycerol (1-18:1, 2-18:1) acyltransferase, ER membrane, EC 2.3.1.158
   diglyceride (1-18:1, 2-18:1) [endoplasmic reticulum membrane] + phosphatidylcholine (1-16:1, 2-18:1) [endoplasmic reticulum membrane] + 6048.08 prot_pool [cytoplasm] -> triglyceride (1-18:1, 2-18:1, 3-18:1) [endoplasmic reticulum membrane] + 1-acylglycerophosphocholine (16:1) [endoplasmic reticulum membrane]
   Genes: LRO1 [YNR008W]

894. LPC phospholipase B (16:1), ER membrane, EC 3.1.1.5
   H2O [endoplasmic reticulum membrane] + 1-acylglycerophosphocholine (16:1) [endoplasmic reticulum membrane] + 0.0489697 prot_pool [cytoplasm] -> H+ [endoplasmic reticulum membrane] + palmitoleate [endoplasmic reticulum membrane] + sn-glycero-3-phosphocholine [endoplasmic reticulum membrane]
   Genes: NTE1 [YML059C]

895. 1-acylglycerophosphocholine (16:1) transport, ER membrane-lipid particle
   1-acylglycerophosphocholine (16:1) [endoplasmic reticulum membrane] -> 1-acylglycerophosphocholine (16:1) [lipid particle]

896. 1-acylglycerophosphocholine (16:1) transport, ER membrane-lipid particle (reversible)
   1-acylglycerophosphocholine (16:1) [lipid particle] -> 1-acylglycerophosphocholine (16:1) [endoplasmic reticulum membrane]

897. PC (1-18:0, 2-18:1) diacylglycerol (1-18:1, 2-18:1) acyltransferase, ER membrane, EC 2.3.1.158
   diglyceride (1-18:1, 2-18:1) [endoplasmic reticulum membrane] + phosphatidylcholine (1-18:0, 2-18:1) [endoplasmic reticulum membrane] + 6048.08 prot_pool [cytoplasm] -> triglyceride (1-18:1, 2-18:1, 3-18:1) [endoplasmic reticulum membrane] + 1-acylglycerophosphocholine (18:0) [endoplasmic reticulum membrane]
   Genes: LRO1 [YNR008W]

898. LPC phospholipase B (18:0), ER membrane, EC 3.1.1.5
   H2O [endoplasmic reticulum membrane] + 1-acylglycerophosphocholine (18:0) [endoplasmic reticulum membrane] + 0.0489697 prot_pool [cytoplasm] -> H+ [endoplasmic reticulum membrane] + stearate [endoplasmic reticulum membrane] + sn-glycero-3-phosphocholine [endoplasmic reticulum membrane]
   Genes: NTE1 [YML059C]

899. stearate transport, cytoplasm-ER membrane (reversible)
   stearate [endoplasmic reticulum membrane] -> stearate [cytoplasm]

900. octadecanoate (n-C18:0) transport, cytoplasm-lipid particle
   stearate [cytoplasm] -> stearate [lipid particle]

901. stearate transport, cell envelope-cytoplasm (reversible)
   stearate [cytoplasm] -> stearate [cell envelope]

902. stearate transport, cell envelope-cytoplasm
   stearate [cell envelope] -> stearate [cytoplasm]

903. stearate transport, mitochondrial membrane-cytoplasm (reversible)
   stearate [cytoplasm] -> stearate [mitochondrial membrane]

904. stearate transport, mitochondrial membrane-cytoplasm
   stearate [mitochondrial membrane] -> stearate [cytoplasm]

905. 1-acylglycerophosphocholine (18:0) transport, ER membrane-lipid particle
   1-acylglycerophosphocholine (18:0) [endoplasmic reticulum membrane] -> 1-acylglycerophosphocholine (18:0) [lipid particle]

906. 1-acylglycerophosphocholine (18:0) transport, ER membrane-lipid particle (reversible)
   1-acylglycerophosphocholine (18:0) [lipid particle] -> 1-acylglycerophosphocholine (18:0) [endoplasmic reticulum membrane]

907. PC (1-18:1, 2-18:1) diacylglycerol (1-18:1, 2-18:1) acyltransferase, ER membrane, EC 2.3.1.158
   diglyceride (1-18:1, 2-18:1) [endoplasmic reticulum membrane] + phosphatidylcholine (1-18:1, 2-18:1) [endoplasmic reticulum membrane] + 6048.08 prot_pool [cytoplasm] -> triglyceride (1-18:1, 2-18:1, 3-18:1) [endoplasmic reticulum membrane] + 1-acylglycerophosphocholine (18:1) [endoplasmic reticulum membrane]
   Genes: LRO1 [YNR008W]

908. diglyceride (1-18:1, 2-18:1) transport, cytoplasm-ER membrane (reversible)
   diglyceride (1-18:1, 2-18:1) [endoplasmic reticulum membrane] -> diglyceride (1-18:1, 2-18:1) [cytoplasm]

909. diglyceride (1-18:1, 2-18:1) transport, cytoplasm-lipid particle
   diglyceride (1-18:1, 2-18:1) [cytoplasm] -> diglyceride (1-18:1, 2-18:1) [lipid particle]

910. diglyceride (1-18:1, 2-18:1) transport, nucleus-cytoplasm (reversible)
   diglyceride (1-18:1, 2-18:1) [cytoplasm] -> diglyceride (1-18:1, 2-18:1) [nucleus]

911. diglyceride (1-18:1, 2-18:1) transport, nucleus-cytoplasm
   diglyceride (1-18:1, 2-18:1) [nucleus] -> diglyceride (1-18:1, 2-18:1) [cytoplasm]

912. diglyceride (1-18:1, 2-18:1) transport, ER membrane-Golgi membrane
   diglyceride (1-18:1, 2-18:1) [endoplasmic reticulum membrane] -> diglyceride (1-18:1, 2-18:1) [Golgi membrane]

913. diglyceride (1-18:1, 2-18:1) [endoplasmic reticulum membrane] SLIME rxn
   diglyceride (1-18:1, 2-18:1) [endoplasmic reticulum membrane] -> 0.620998 diglyceride backbone [endoplasmic reticulum membrane] + 0.564934 C18:1 chain [cytoplasm]

914. diglyceride transport
   diglyceride backbone [endoplasmic reticulum membrane] -> diglyceride backbone [cytoplasm]

915. phosphatidate (1-18:1, 2-18:1) transport, ER membrane-Golgi membrane (reversible)
   phosphatidate (1-18:1, 2-18:1) [Golgi membrane] -> phosphatidate (1-18:1, 2-18:1) [endoplasmic reticulum membrane]

916. phosphatidate (1-18:1, 2-18:1) transport, ER membrane-vacuolar membrane
   phosphatidate (1-18:1, 2-18:1) [endoplasmic reticulum membrane] -> phosphatidate (1-18:1, 2-18:1) [vacuolar membrane]

917. PA phosphatase (1-18:1, 2-18:1), vacuolar membrane, EC 3.1.3.4, 3.1.3.81
   H2O [vacuolar membrane] + phosphatidate (1-18:1, 2-18:1) [vacuolar membrane] + 0.0963013 prot_pool [cytoplasm] -> phosphate [vacuolar membrane] + diglyceride (1-18:1, 2-18:1) [vacuolar membrane] + 2 H+ [vacuolar membrane]
   Genes: DPP1 [YDR284C]

918. phosphatidate (1-18:1, 2-18:1) transport, ER membrane-vacuolar membrane (reversible)
   phosphatidate (1-18:1, 2-18:1) [vacuolar membrane] -> phosphatidate (1-18:1, 2-18:1) [endoplasmic reticulum membrane]

919. phosphatidate (1-18:1, 2-18:1) transport, cell envelope-ER membrane (reversible)
   phosphatidate (1-18:1, 2-18:1) [endoplasmic reticulum membrane] -> phosphatidate (1-18:1, 2-18:1) [cell envelope]

920. phosphatidate (1-18:1, 2-18:1) transport, cell envelope-ER membrane
   phosphatidate (1-18:1, 2-18:1) [cell envelope] -> phosphatidate (1-18:1, 2-18:1) [endoplasmic reticulum membrane]

921. phosphatidate (1-18:1, 2-18:1) [endoplasmic reticulum membrane] SLIME rxn
   phosphatidate (1-18:1, 2-18:1) [endoplasmic reticulum membrane] -> 0.700978 phosphatidate backbone [endoplasmic reticulum membrane] + 0.564934 C18:1 chain [cytoplasm]

922. CDP-diacylglycerol synthase (1-18:0, 2-16:1), ER membrane, EC 2.7.7.41
   H+ [endoplasmic reticulum membrane] + phosphatidate (1-18:0, 2-16:1) [endoplasmic reticulum membrane] + CTP [endoplasmic reticulum membrane] + 1.61382 prot_pool [cytoplasm] -> diphosphate [endoplasmic reticulum membrane] + CDP-diacylglycerol (1-18:0, 2-16:1) [endoplasmic reticulum membrane]
   Genes: CDS1 [YBR029C]

923. CDP-diacylglycerol synthase (1-18:0, 2-16:1), ER membrane (reversible), EC 2.7.7.41
   diphosphate [endoplasmic reticulum membrane] + CDP-diacylglycerol (1-18:0, 2-16:1) [endoplasmic reticulum membrane] + 1.61382 prot_pool [cytoplasm] -> H+ [endoplasmic reticulum membrane] + phosphatidate (1-18:0, 2-16:1) [endoplasmic reticulum membrane] + CTP [endoplasmic reticulum membrane]
   Genes: CDS1 [YBR029C]

924. phosphatidate (1-18:0, 2-16:1) transport, ER membrane-mitochondrial membrane
   phosphatidate (1-18:0, 2-16:1) [endoplasmic reticulum membrane] -> phosphatidate (1-18:0, 2-16:1) [mitochondrial membrane]

925. phosphatidate (1-18:0, 2-16:1) transport, ER membrane-mitochondrial membrane (reversible)
   phosphatidate (1-18:0, 2-16:1) [mitochondrial membrane] -> phosphatidate (1-18:0, 2-16:1) [endoplasmic reticulum membrane]

926. phosphatidate (1-18:0, 2-16:1) transport, ER membrane-Golgi membrane
   phosphatidate (1-18:0, 2-16:1) [endoplasmic reticulum membrane] -> phosphatidate (1-18:0, 2-16:1) [Golgi membrane]

927. PA phosphatase (1-18:0, 2-16:1), Golgi membrane, EC 3.1.3.-, 3.1.3.4
   H2O [Golgi membrane] + phosphatidate (1-18:0, 2-16:1) [Golgi membrane] + 0.758113 prot_pool [cytoplasm] -> phosphate [Golgi membrane] + diglyceride (1-18:0, 2-16:1) [Golgi membrane] + 2 H+ [Golgi membrane]
   Genes: LPP1 [YDR503C]

928. diglyceride (1-18:0, 2-16:1) transport, ER membrane-Golgi membrane (reversible)
   diglyceride (1-18:0, 2-16:1) [Golgi membrane] -> diglyceride (1-18:0, 2-16:1) [endoplasmic reticulum membrane]

929. diglyceride (1-18:0, 2-16:1) transport, cytoplasm-ER membrane (reversible)
   diglyceride (1-18:0, 2-16:1) [endoplasmic reticulum membrane] -> diglyceride (1-18:0, 2-16:1) [cytoplasm]

930. diglyceride (1-18:0, 2-16:1) transport, cytoplasm-lipid particle
   diglyceride (1-18:0, 2-16:1) [cytoplasm] -> diglyceride (1-18:0, 2-16:1) [lipid particle]

931. diglyceride (1-18:0, 2-16:1) transport, nucleus-cytoplasm (reversible)
   diglyceride (1-18:0, 2-16:1) [cytoplasm] -> diglyceride (1-18:0, 2-16:1) [nucleus]

932. diglyceride (1-18:0, 2-16:1) transport, nucleus-cytoplasm
   diglyceride (1-18:0, 2-16:1) [nucleus] -> diglyceride (1-18:0, 2-16:1) [cytoplasm]

933. diglyceride (1-18:0, 2-16:1) transport, mitochondrial membrane-cytoplasm (reversible)
   diglyceride (1-18:0, 2-16:1) [cytoplasm] -> diglyceride (1-18:0, 2-16:1) [mitochondrial membrane]

934. diglyceride (1-18:0, 2-16:1) transport, mitochondrial membrane-cytoplasm
   diglyceride (1-18:0, 2-16:1) [mitochondrial membrane] -> diglyceride (1-18:0, 2-16:1) [cytoplasm]

935. diglyceride (1-18:0, 2-16:1) transport, ER membrane-Golgi membrane
   diglyceride (1-18:0, 2-16:1) [endoplasmic reticulum membrane] -> diglyceride (1-18:0, 2-16:1) [Golgi membrane]

936. diglyceride (1-18:0, 2-16:1) [endoplasmic reticulum membrane] SLIME rxn
   diglyceride (1-18:0, 2-16:1) [endoplasmic reticulum membrane] -> 0.59496 diglyceride backbone [endoplasmic reticulum membrane] + 0.254413 C16:1 chain [cytoplasm] + 0.284483 C18:0 chain [cytoplasm]

937. phosphatidate (1-18:0, 2-16:1) transport, ER membrane-Golgi membrane (reversible)
   phosphatidate (1-18:0, 2-16:1) [Golgi membrane] -> phosphatidate (1-18:0, 2-16:1) [endoplasmic reticulum membrane]

938. phosphatidate (1-18:0, 2-16:1) transport, ER membrane-vacuolar membrane
   phosphatidate (1-18:0, 2-16:1) [endoplasmic reticulum membrane] -> phosphatidate (1-18:0, 2-16:1) [vacuolar membrane]

939. PA phosphatase (1-18:0, 2-16:1), vacuolar membrane, EC 3.1.3.4, 3.1.3.81
   H2O [vacuolar membrane] + phosphatidate (1-18:0, 2-16:1) [vacuolar membrane] + 0.0963013 prot_pool [cytoplasm] -> phosphate [vacuolar membrane] + diglyceride (1-18:0, 2-16:1) [vacuolar membrane] + 2 H+ [vacuolar membrane]
   Genes: DPP1 [YDR284C]

940. phosphatidate (1-18:0, 2-16:1) transport, ER membrane-vacuolar membrane (reversible)
   phosphatidate (1-18:0, 2-16:1) [vacuolar membrane] -> phosphatidate (1-18:0, 2-16:1) [endoplasmic reticulum membrane]

941. phosphatidate (1-18:0, 2-16:1) transport, cell envelope-ER membrane (reversible)
   phosphatidate (1-18:0, 2-16:1) [endoplasmic reticulum membrane] -> phosphatidate (1-18:0, 2-16:1) [cell envelope]

942. phosphatidate (1-18:0, 2-16:1) transport, cell envelope-ER membrane
   phosphatidate (1-18:0, 2-16:1) [cell envelope] -> phosphatidate (1-18:0, 2-16:1) [endoplasmic reticulum membrane]

943. phosphatidate (1-18:0, 2-16:1) [endoplasmic reticulum membrane] SLIME rxn
   phosphatidate (1-18:0, 2-16:1) [endoplasmic reticulum membrane] -> 0.67494 phosphatidate backbone [endoplasmic reticulum membrane] + 0.254413 C16:1 chain [cytoplasm] + 0.284483 C18:0 chain [cytoplasm]

944. CDP-diacylglycerol synthase (1-16:0, 2-18:1), ER membrane, EC 2.7.7.41
   H+ [endoplasmic reticulum membrane] + phosphatidate (1-16:0, 2-18:1) [endoplasmic reticulum membrane] + CTP [endoplasmic reticulum membrane] + 1.61382 prot_pool [cytoplasm] -> diphosphate [endoplasmic reticulum membrane] + CDP-diacylglycerol (1-16:0, 2-18:1) [endoplasmic reticulum membrane]
   Genes: CDS1 [YBR029C]

945. CDP-diacylglycerol synthase (1-16:0, 2-18:1), ER membrane (reversible), EC 2.7.7.41
   diphosphate [endoplasmic reticulum membrane] + CDP-diacylglycerol (1-16:0, 2-18:1) [endoplasmic reticulum membrane] + 1.61382 prot_pool [cytoplasm] -> H+ [endoplasmic reticulum membrane] + phosphatidate (1-16:0, 2-18:1) [endoplasmic reticulum membrane] + CTP [endoplasmic reticulum membrane]
   Genes: CDS1 [YBR029C]

946. phosphatidate (1-16:0, 2-18:1) transport, lipid particle-ER membrane (reversible)
   phosphatidate (1-16:0, 2-18:1) [endoplasmic reticulum membrane] -> phosphatidate (1-16:0, 2-18:1) [lipid particle]

947. phosphatidate (1-16:0, 2-18:1) transport, lipid particle-ER membrane
   phosphatidate (1-16:0, 2-18:1) [lipid particle] -> phosphatidate (1-16:0, 2-18:1) [endoplasmic reticulum membrane]

948. phosphatidate (1-16:0, 2-18:1) transport, ER membrane-mitochondrial membrane
   phosphatidate (1-16:0, 2-18:1) [endoplasmic reticulum membrane] -> phosphatidate (1-16:0, 2-18:1) [mitochondrial membrane]

949. phosphatidate (1-16:0, 2-18:1) transport, ER membrane-mitochondrial membrane (reversible)
   phosphatidate (1-16:0, 2-18:1) [mitochondrial membrane] -> phosphatidate (1-16:0, 2-18:1) [endoplasmic reticulum membrane]

950. phosphatidate (1-16:0, 2-18:1) transport, ER membrane-Golgi membrane
   phosphatidate (1-16:0, 2-18:1) [endoplasmic reticulum membrane] -> phosphatidate (1-16:0, 2-18:1) [Golgi membrane]

951. PA phosphatase (1-16:0, 2-18:1), Golgi membrane, EC 3.1.3.-, 3.1.3.4
   H2O [Golgi membrane] + phosphatidate (1-16:0, 2-18:1) [Golgi membrane] + 0.758113 prot_pool [cytoplasm] -> phosphate [Golgi membrane] + diglyceride (1-16:0, 2-18:1) [Golgi membrane] + 2 H+ [Golgi membrane]
   Genes: LPP1 [YDR503C]